Reactions with no subsystem in Bittarella massiliensis (ex Durand et al. 2017) (part 2 of 2)
Subsystem of 1720313.0 (lanl/friendlyNets), a genome-scale metabolic model of Bittarella massiliensis (ex Durand et al. 2017). It holds 255 reactions and 161 genes.

125. Lysophospholipase L1 (2-acylglycerophosphoglycerol, n-C14:0) (periplasm), EC 3.1.1.5
   1-Acyl-sn-glycero-3-phosphoglycerol tetradecanoyl + H2O <-> H+ + Glycerophosphoglycerol + Myristic acid  (cytosol)
   Genes: WP_243147947.1

126. Lysophospholipase L1 (2-acylglycerophosphoglycerol, n-C18:1) (periplasm), EC 3.1.1.5
   1-Acyl-sn-glycero-3-phosphoglycerol octadec-11-enoyl + H2O <-> H+ + Glycerophosphoglycerol + octadecenoate  (cytosol)
   Genes: WP_243147947.1

127. Lysophospholipase L2 (2-acylglycerophosphoglycerol, n-C16:1), EC 3.1.1.5
   2-Acyl-sn-glycero-3-phosphoglycerol hexadec-9-enoyl + H2O <-> H+ + Glycerophosphoglycerol + hexadecenoate  (cytosol)
   Genes: WP_243147947.1

128. fatty-acid--CoA ligase (hexadecenoate), peroxisomal
   ATP + CoA + hexadecenoate -> Hexadecenoyl-CoA + PPi + AMP  (cytosol)
   Genes: WP_021660705.1

129. Lysophospholipase L2 (2-acylglycerophosphoethanolamine, n-C16:1), EC 3.1.1.5
   2-Acyl-sn-glycero-3-phosphoethanolamine hexadec-9-enoyl + H2O <-> H+ + Glycerophosphoethanolamine + hexadecenoate  (cytosol)
   Genes: WP_243147947.1

130. Lysophospholipase L1 (2-acylglycerophosphoethanolamine, n-C14:1) (periplasm), EC 3.1.1.5
   1-Acyl-sn-glycero-3-phosphoethanolamine tetradec-7-enoyl + H2O <-> H+ + Glycerophosphoethanolamine + tetradecenoate  (cytosol)
   Genes: WP_243147947.1

131. fatty-acid--CoA ligase (octadecenoate)
   ATP + CoA + octadecenoate -> Octadecenoyl-CoA + PPi + AMP  (cytosol)
   Genes: WP_021660705.1

132. CDP-diacylglycerol synthetase (n-C12:0), EC 2.7.7.41
   CTP + 1,2-didodecanoyl-sn-glycerol 3-phosphate -> CDP-1,2-didodecanoylglycerol + PPi + H+  (cytosol)
   Genes: WP_021658618.1

133. CDP-diacylglycerol synthetase (n-C16:1), EC 2.7.7.41
   1,2-dihexadec-9-enoyl-sn-glycerol 3-phosphate + CTP -> CDP-1,2-dihexadec-9-enoylglycerol + PPi + H+  (cytosol)
   Genes: WP_021658618.1

134. stearoyl-1-acylglycerol-3-phosphate O-acyltransferase, EC 2.3.1.51
   strcoa + H+ + 1-octadecanoyl-sn-glycerol 3-phosphate -> 1,2-dioctadecanoyl-sn-glycerol 3-phosphate + CoA  (cytosol)
   Genes: WP_021660078.1

135. CDP-diacylglycerol synthetase (n-C18:0), EC 2.7.7.41
   CTP + 1,2-dioctadecanoyl-sn-glycerol 3-phosphate -> CDP-1,2-dioctadecanoylglycerol + PPi + H+  (cytosol)
   Genes: WP_021658618.1

136. 1-octadecanoyl-sn-glycerol 3-phosphate O-acyltransferase (n-C18:0), EC 2.3.1.51
   2 H+ + Octadecanoyl-ACP + 1-octadecanoyl-sn-glycerol 3-phosphate -> ACP + 1,2-dioctadecanoyl-sn-glycerol 3-phosphate  (cytosol)
   Genes: WP_021660078.1

137. anteisopentadecanoyl-UDP-glucosyltransferase (monoglucosyl)
   1,2-Dianteisopentadecanoyl-sn-glycerol + UDP-glucose <-> UDP + Monoglucosyl-1,2 dianteisopentadecanoylglycerol  (cytosol)
   Genes: WP_044993072.1 or WP_243148152.1

138. anteisopentadecanoyl-UDP-glucosyltransferase (diglucosyl)
   UDP-glucose + Monoglucosyl-1,2 dianteisopentadecanoylglycerol <-> Diglucosyl-1,2 dianteisopentadecanoylglycerol + UDP  (cytosol)
   Genes: WP_044993072.1 or WP_243148152.1

139. 12-methyl-3-hydroxy-tetra-decanoyl-ACP hydro-lyase, EC 4.2.1.0
   12-methyl-3-hydroxy-tetra-decanoyl-ACP <-> 12-methyl-trans-tetra-dec-2-enoyl-ACP + H2O  (cytosol)
   Genes: WP_021658226.1

140. diacylglycerol kinase (n-C14:1), EC 2.7.1.107
   1,2-Diacyl-sn-glycerol ditetradec-7-enoyl + ATP -> 1,2-ditetradec-7-enoyl-sn-glycerol 3-phosphate + ADP  (cytosol)
   Genes: WP_205301314.1

141. 7-methyl-3-hydroxy-octanoyl-ACP hydro-lyase, EC 4.2.1.0
   7-methyl-3-hydroxy-octanoyl-ACP <-> 7-methyl-trans-oct-2-enoyl-ACP + H2O  (cytosol)
   Genes: WP_021658226.1

142. anteisoheptadecanoyl-UDP-glucosyltransferase (monoglucosyl)
   UDP-glucose + 1,2-Dianteisoheptadecanoyl-sn-glycerol <-> Monoglucosyl-1,2 dianteisoheptadecanoylglycerol + UDP  (cytosol)
   Genes: WP_044993072.1 or WP_243148152.1

143. anteisoheptadecanoyl-UDP-glucosyltransferase (diglucosyl)
   UDP-glucose + Monoglucosyl-1,2 dianteisoheptadecanoylglycerol <-> Diglucosyl-1,2 dianteisoheptadecanoylglycerol + UDP  (cytosol)
   Genes: WP_044993072.1 or WP_243148152.1

144. NAD kinase (dTTP), EC 2.7.1.23
   TTP + NAD -> dTDP + NADP + H+  (cytosol)
   Genes: WP_021659128.1

145. methionyl aminopeptidase
   gly-pro-L + H2O -> Glycine + L-Proline  (cytosol)
   Genes: WP_021659697.1 or WP_021658449.1

146. FACOAL150(anteiso), EC 6.2.1.3
   fa4 + ATP + CoA -> PPi + AMP + fa4coa  (cytosol)
   Genes: WP_021660705.1

147. lactate oxidation, EC 1.1.2.3
   L-Lactate + Ubiquinone-8 -> Ubiquinol-8 + Pyruvate  (cytosol)
   Genes: WP_021660172.1

148. UTP:pyruvate 2-O-phosphotransferase, EC 2.7.1.40
   UTP + Pyruvate -> UDP + Phosphoenolpyruvate + H+  (cytosol)
   Genes: WP_021658928.1

149. pyruvate ferredoxin oxidoreductase, EC 1.2.7.1
   Reducedferredoxin + CO2 + Acetyl-CoA + H+ <-> Oxidizedferredoxin + CoA + Pyruvate  (cytosol)
   Genes: WP_161222332.1 or WP_044991972.1

150. CTP:pyruvate 2-O-phosphotransferase, EC 2.7.1.40
   Pyruvate + CTP -> Phosphoenolpyruvate + H+ + CDP  (cytosol)
   Genes: WP_021658928.1

151. pyruvate carboxylase
   H2O + ATP + CO2 + Pyruvate -> ADP + Phosphate + Oxaloacetate + 2 H+  (cytosol)

152. diacylglycerol kinase (n-C16:0), EC 2.7.1.107
   1,2-Diacyl-sn-glycerol dihexadecanoyl + ATP -> 1,2-dihexadecanoyl-sn-glycerol 3-phosphate + ADP  (cytosol)
   Genes: WP_205301314.1

153. Undecaprenyl-diphospho-N-acetylmuramoyl-(N-acetylglucosamine)-, EC 6.3.1.2
   Undecaprenyl-diphospho-N-acetylmuramoyl-(N-acetylglucosamine)-L-alanyl-D-glutamyl-L-lysyl-D-alanyl-D-alanine + ATP + NH3 -> Undecaprenyl-diphospho-N-acetylmuramoyl-(N-acetylglucosamine)-L-alanyl-D-glutaminyl-L-lysyl-D-alanyl-D-alanine + ADP + Phosphate + H+  (cytosol)
   Genes: WP_192926554.1

154. guanylate kinase (GMP:dATP)
   dATP + H+ + GMP <-> dADP + GDP  (cytosol)
   Genes: WP_044992063.1

155. 6-methyl-3-hydroxy-octanoyl-ACP hydro-lyase, EC 4.2.1.0
   6-methyl-3-hydroxy-octanoyl-ACP <-> 6-methyl-trans-oct-2-enoyl-ACP + H2O  (cytosol)
   Genes: WP_021658226.1

156. RNA transcription
   -> RNA transcription  (cytosol)
   Genes: (WP_021658700.1 or WP_021658699.1) and WP_044992928.1 and WP_021659814.1 and WP_242861736.1 and WP_021659704.1 and (WP_021658700.1 or WP_021658699.1) and WP_021658653.1

157. isotetradecanoyl-UDP-glucosyltransferase (monoglucosyl)
   1,2-Diisotetradecanoyl-sn-glycerol + UDP-glucose <-> Monoglucosyl-1,2 diisotetradecanoylglycerol + UDP  (cytosol)
   Genes: WP_044993072.1 or WP_243148152.1

158. isotetradecanoyl-UDP-glucosyltransferase (diglucosyl)
   UDP-glucose + Monoglucosyl-1,2 diisotetradecanoylglycerol <-> Diglucosyl-1,2 diisotetradecanoylglycerol + UDP  (cytosol)
   Genes: WP_044993072.1 or WP_243148152.1

159. murein D,D-carboxypeptidase (murein5p4p) (periplasm), EC 3.4.16.4
   two linked disacharide pentapeptide and tetrapeptide murein units (uncrosslinked, middle of chain) + H2O <-> D-Alanine + two linked disacharide tetrapeptide murein units (uncrosslinked, middle of chain)  (cytosol)
   Genes: WP_143161651.1 or WP_021658595.1 or WP_021660406.1 or WP_021660921.1 or WP_021659318.1 or WP_073260929.1

160. myristoyl-lipoteichoic acid synthesis (n=24), unlinked, D-alanine substituted
   24 D-Alanine + Myristoyllipoteichoic acid (n=24), linked, unsubstituted + 24 ATP -> Myristoyllipoteichoic acid (n=24), linked, D-alanine substituted + 24 PPi + 24 AMP + 50 H+  (cytosol)
   Genes: WP_243147945.1

161. isopentadecanoyl-lipoteichoic acid synthesis (n=24), unlinked, D-alanine substituted
   Isopentadecanoyllipoteichoic acid (n=24), linked, unsubstituted + 24 ATP + 24 D-Alanine -> Isopentadecanoyllipoteichoic acid (n=24), linked, D-alanine substituted + 24 PPi + 24 AMP + 48 H+  (cytosol)
   Genes: WP_243147945.1

162. isotetradecanoyl-lipoteichoic acid synthesis (n=24), unlinked, D-alanine substituted
   Isotetradecanoyllipoteichoic acid (n=24), linked, unsubstituted + 24 ATP + 24 D-Alanine -> Isotetradecanoyllipoteichoic acid (n=24), linked, D-alanine substituted + 24 PPi + 24 AMP + 48 H+  (cytosol)
   Genes: WP_243147945.1

163. palmitoyl-lipoteichoic acid synthesis (n=24), unlinked, D-alanine substituted
   Palmitoyllipoteichoic acid (n=24), linked, unsubstituted + 24 ATP + 24 D-Alanine -> Palmitoyllipoteichoic acid (n=24), linked, D-alanine substituted + 24 PPi + 24 AMP + 48 H+  (cytosol)
   Genes: WP_243147945.1

164. isohexadecanoyl-lipoteichoic acid synthesis (n=24), unlinked, D-alanine substituted
   Isohexadecanoyllipoteichoic acid (n=24), linked, unsubstituted + 24 ATP + 24 D-Alanine -> Isohexadecanoyllipoteichoic acid (n=24), linked, D-alanine substituted + 24 PPi + 24 AMP + 48 H+  (cytosol)
   Genes: WP_243147945.1

165. anteisopentadecanoyl-lipoteichoic acid synthesis (n=24), unlinked, D-alanine substituted
   Anteisopentadecanoyllipoteichoic acid (n=24), linked, unsubstituted + 24 ATP + 24 D-Alanine -> Anteisopentadecanoyllipoteichoic acid (n=24), linked, D-alanine substituted + 24 PPi + 24 AMP + 47 H+  (cytosol)
   Genes: WP_243147945.1

166. D-alanine-poly(phosphoribitol) ligase, EC 6.1.1.13
   Prenol-45n teichoic acid + 45 ATP + 45 D-Alanine -> Prenol-45n teichoic acid-alanine substituted + 45 PPi + 45 AMP + 90 H+  (cytosol)
   Genes: WP_192926529.1 and WP_243147945.1 and WP_021661030.1 and WP_073261151.1

167. isoheptadecanoyl-lipoteichoic acid synthesis (n=24), unlinked, D-alanine substituted
   Isoheptadecanoyllipoteichoic acid (n=24), linked, unsubstituted + 24 ATP + 24 D-Alanine -> Isoheptadecanoyllipoteichoic acid (n=24), linked, D-alanine substituted + 24 PPi + 24 AMP + 48 H+  (cytosol)
   Genes: WP_243147945.1

168. murein D,D-carboxypeptidase (murein5px4p) (periplasm), EC 3.4.16.4
   two disacharide linked murein units, pentapeptide crosslinked tetrapeptide (A2pm->D-ala) (middle of chain) + H2O <-> D-Alanine + two disacharide linked murein units, tetrapeptide corsslinked tetrapeptide (A2pm->D-ala) (middle of chain)  (cytosol)
   Genes: WP_143161651.1 or WP_021658595.1 or WP_021660406.1 or WP_021660921.1 or WP_021659318.1 or WP_073260929.1

169. anteisoheptadecanoyl-lipoteichoic acid synthesis (n=24), unlinked, D-alanine substituted
   Anteisoheptadecanoyllipoteichoic acid (n=24), linked, unsubstituted + 24 ATP + 24 D-Alanine -> Anteisoheptadecanoyllipoteichoic acid (n=24), linked, D-alanine substituted + 24 PPi + 24 AMP + 48 H+  (cytosol)
   Genes: WP_243147945.1

170. stearoyl-lipoteichoic acid synthesis (n=24), unlinked, D-alanine substituted
   Stearoyllipoteichoic acid (n=24), linked, unsubstituted + 24 ATP + 24 D-Alanine -> Stearoyllipoteichoic acid (n=24), linked, D-alanine substituted + 24 PPi + 24 AMP + 48 H+  (cytosol)
   Genes: WP_243147945.1

171. murein D,D-endopeptidase (murein4px4p) (periplasm)
   two disacharide linked murein units, tetrapeptide corsslinked tetrapeptide (A2pm->D-ala) (middle of chain) + H2O <-> two linked disacharide tetrapeptide murein units (uncrosslinked, middle of chain)  (cytosol)
   Genes: WP_143161651.1 or WP_021658595.1 or WP_021660406.1 or WP_021660921.1 or WP_021659318.1 or WP_073260929.1

172. 3-hydroxyacyl-[acyl-carrier-protein] dehydratase (n-C18:1), EC 4.2.1.61
   (R)-3-hydroxy-cis-vacc-11-enoyl-[acyl-carrier protein] <-> trans-3-cis-11-vacceoyl-[acyl-carrier protein] + H2O  (cytosol)
   Genes: WP_021658226.1

173. aldehyde dehydrogenase (aminoacetaldehyde, NAD)
   Aminoacetaldehyde + H2O + NAD -> NADH + Glycine + 2 H+  (cytosol)
   Genes: WP_021660996.1

174. aminopeptidase, EC 3.4.13.18
   Ala-Leu + H2O -> L-Alanine + L-Leucine  (cytosol)
   Genes: WP_021659697.1 or WP_021658449.1

175. FACOAL170(anteiso), EC 6.2.1.3
   fa12 + ATP + CoA -> fa12coa + PPi + AMP  (cytosol)
   Genes: WP_021660705.1

176. Protein biosynthesis
   -> Protein biosynthesis  (cytosol)
   Genes: WP_021660400.1 or WP_161222341.1 or WP_044993003.1 or (WP_021658296.1 and WP_192926570.1 and WP_161213347.1 and WP_021659960.1 and WP_044993005.1 and WP_021659678.1 and WP_021659950.1 and WP_021659693.1 and WP_021659691.1 and WP_044992446.1 and WP_021658453.1 and WP_021659688.1 and WP_021661505.1 and WP_161213530.1 and WP_021659701.1 and WP_021659011.1 and (WP_243148018.1 or WP_021658295.1) and WP_021659682.1 and WP_021660930.1 and WP_021661506.1 and WP_021659679.1 and WP_243148974.1 and (WP_021659107.1 or WP_161213371.1) and WP_044992274.1 and WP_021659675.1 and WP_021659825.1 and WP_044992336.1 and WP_161213526.1 and WP_021659685.1 and (WP_081692909.1 or WP_192926591.1) and WP_021659427.1 and WP_021660529.1 and WP_021659677.1 and WP_021659687.1 and WP_021658375.1 and WP_021659694.1 and WP_044992397.1 and WP_021659676.1 and (WP_021658819.1 or WP_044991993.1) and WP_021660391.1 and WP_243148110.1 and WP_021659681.1 and WP_021658605.1 and WP_021659505.1 and WP_192926626.1 and WP_021661151.1 and WP_021659690.1 and WP_021659081.1 and WP_021659689.1 and WP_021660836.1 and WP_021658697.1 and WP_044993087.1 and WP_044992442.1 and WP_021659692.1 and WP_044992691.1 and WP_021659703.1 and WP_021660526.1 and WP_044992125.1 and WP_021660935.1 and WP_021658698.1 and WP_021660720.1 and WP_021659702.1 and WP_021659680.1 and WP_044992173.1 and WP_021659683.1 and WP_021659952.1 and WP_021659686.1)

177. stearoyl-UDP-glucosyltransferase (monoglucosyl)
   1,2-Diacyl-sn-glycerol dioctadecanoyl + UDP-glucose <-> Monoglucosyl-1,2 distearoylglycerol + UDP  (cytosol)
   Genes: WP_044993072.1 or WP_243148152.1

178. stearoyl-UDP-glucosyltransferase (diglucosyl)
   UDP-glucose + Monoglucosyl-1,2 distearoylglycerol <-> Diglucosyl-1,2 distearoylglycerol + UDP  (cytosol)
   Genes: WP_044993072.1 or WP_243148152.1

179. stearoyl-lipoteichoic acid synthesis (n=24), linked, unsubstituted, EC 2.7.8.12
   24 CDPglycerol + Diglucosyl-1,2 distearoylglycerol -> 24 CMP + 24 H+ + Stearoyllipoteichoic acid (n=24), linked, unsubstituted  (cytosol)

180. stearoyl-lipoteichoic acid synthesis (n=24), linked, N-acetylglucosamine substituted, EC 2.7.8.-
   24 UDP-N-acetylglucosamine + Stearoyllipoteichoic acid (n=24), linked, unsubstituted -> 24 UDP + Stearoyllipoteichoic acid (n=24), linked, N-acetyl-D-glucosamine  (cytosol)

181. stearoyl-lipoteichoic acid synthesis (n=24), linked, glucose substituted, EC 2.4.1.52
   24 UDP-glucose + Stearoyllipoteichoic acid (n=24), linked, unsubstituted -> 24 UDP + Stearoyllipoteichoic acid (n=24), linked, glucose substituted  (cytosol)

182. fumarate reductase, EC 1.3.99.1
   2-Demethylmenaquinol 8 + Fumarate <-> 2-Demethylmenaquinone 8 + Succinate  (cytosol)
   Genes: WP_021661251.1

183. fumarate reductase, EC 1.3.99.1
   Menaquinol 8 + Fumarate <-> Menaquinone 8 + Succinate  (cytosol)
   Genes: WP_021661251.1

184. L-Lactate dehydrogenase (menaquinone), EC 1.1.2.3
   L-Lactate + Menaquinone 8 -> Pyruvate + Menaquinol 8  (cytosol)
   Genes: WP_021660172.1

185. S-adenosylmethione:2-demethylmenaquinone methyltransferase
   S-Adenosyl-L-methionine + 2-Demethylmenaquinone 8 -> S-Adenosyl-homocysteine + H+ + Menaquinone 8  (cytosol)

186. polyphosphate kinase, EC 2.7.4.1
   ATP + Phosphate <-> ADP + PPi  (cytosol)
   Genes: WP_021658728.1

187. aldehyde dehydrogenase (glyoxylate, NAD)
   H2O + NAD + Glyoxalate <-> Oxalate + NADH + 2 H+  (cytosol)
   Genes: WP_021660996.1

188. N-Acetyl-D-glucosamine(anhydrous)N-Acetylmuramyl-tripeptide amidase
   N-Acetyl-D-glucosamine(anhydrous)N-Acetylmuramyl-tripeptide + H2O <-> L-alanine-D-glutamate-meso-2,6-diaminoheptanedioate + N-Acetyl-D-glucosamine(anhydrous)N-Acetylmuramic acid  (cytosol)
   Genes: WP_021659159.1 or WP_021659188.1

189. anhydrous-N-Acetylmuramyl-tripeptide amidase
   1,6-anhydrous-N-Acetylmuramyl-tripeptide + H2O <-> 1,6-anhydrous-N-Acetylmuramate + L-alanine-D-glutamate-meso-2,6-diaminoheptanedioate  (cytosol)
   Genes: WP_021659159.1 or WP_021659188.1

190. anhydrous-N-Acetylmuramyl-tetrapeptide amidase
   1,6-anhydrous-N-Acetylmuramyl-tetrapeptide + H2O <-> L-alanine-D-glutamate-meso-2,6-diaminoheptanedioate-D-alanine + 1,6-anhydrous-N-Acetylmuramate  (cytosol)
   Genes: WP_021659159.1 or WP_021659188.1

191. N-Acetyl-D-glucosamine(anhydrous)N-Acetylmuramyl-tetrapeptide amidase
   N-Acetyl-D-glucosamine(anhydrous)N-Acetylmuramyl-tetrapeptide + H2O <-> L-alanine-D-glutamate-meso-2,6-diaminoheptanedioate-D-alanine + N-Acetyl-D-glucosamine(anhydrous)N-Acetylmuramic acid  (cytosol)
   Genes: WP_021659159.1 or WP_021659188.1

192. isohexadecanoyl-Diacylglycerol kinase, EC 2.7.1.107
   1,2-Diisohexadecanoyl-sn-glycerol + ATP -> ADP + 1,2-diisohexadecanoyl-sn-glycerol 3-phosphate  (cytosol)
   Genes: WP_205301314.1

193. Lysophospholipase L2 (2-acylglycerophosphoglycerol, n-C14:1), EC 3.1.1.5
   2-Acyl-sn-glycero-3-phosphoglycerol tetradec-7-enoyl + H2O -> H+ + Glycerophosphoglycerol + tetradecenoate  (cytosol)
   Genes: WP_243147947.1

194. diacylglycerol kinase (n-C18:0), EC 2.7.1.107
   ATP + 1,2-Diacyl-sn-glycerol dioctadecanoyl -> ADP + 1,2-dioctadecanoyl-sn-glycerol 3-phosphate  (cytosol)
   Genes: WP_205301314.1

195. 1-Deoxy-D-xylulose kinase, EC 2.7.1.-
   1-Deoxy-D-xylulose + ATP -> ADP + H+ + 1-deoxy-D-xylulose5-phosphate  (cytosol)
   Genes: WP_021659047.1

196. Arbutin 6-phosphate glucohydrolase, EC 3.2.1.86
   H2O + Arbutin-6P <-> D-glucose-6-phosphate + Quinol  (cytosol)
   Genes: WP_021660588.1

197. D-glucose-6-phosphate aldose-ketose-isomerase, EC 5.3.1.9
   D-glucose-6-phosphate <-> D-fructose-6-phosphate  (cytosol)
   Genes: WP_161213293.1

198. isoheptadecanoyl-UDP-glucosyltransferase (monoglucosyl)
   1,2-Diisoheptadecanoyl-sn-glycerol + UDP-glucose <-> Monoglucosyl-1,2 diisoheptadecanoylglycerol + UDP  (cytosol)
   Genes: WP_044993072.1 or WP_243148152.1

199. isoheptadecanoyl-UDP-glucosyltransferase (diglucosyl)
   UDP-glucose + Monoglucosyl-1,2 diisoheptadecanoylglycerol <-> Diglucosyl-1,2 diisoheptadecanoylglycerol + UDP  (cytosol)
   Genes: WP_044993072.1 or WP_243148152.1

200. 13-methyl-3-hydroxy-tetra-decanoyl-ACP hydro-lyase, EC 4.2.1.0
   13-methyl-3-hydroxy-tetra-decanoyl-ACP <-> 13-methyl-trans-tetra-dec-2-enoyl-ACP + H2O  (cytosol)
   Genes: WP_021658226.1

201. 6-phospho-beta-glucosidase
   H2O + Salicin-6P -> D-glucose-6-phosphate + Saligenin  (cytosol)
   Genes: WP_021660588.1

202. 3-hydroxyacyl-[acyl-carrier-protein] dehydratase (n-C18:0), EC 4.2.1.61
   R-3-Hydroxyoctadecanoyl-acyl-carrierprotein- <-> trans-octadec-2-enoyl-[acyl-carrier protein] + H2O  (cytosol)
   Genes: WP_021658226.1

203. 3-Oxooctodecanoyl-ACP:malonyl-[acyl-carrier-protein] C-acyltransferase (decarboxylating), EC 2.3.1.0
   hexadecanoyl-acp + Malonyl-acyl-carrierprotein- -> CO2 + ACP + 3-Oxooctodecanoyl-ACP  (cytosol)
   Genes: WP_021658350.1

204. 3-Hydroxyoctodecanoyl-ACP:NADP+ oxidoreductase, EC 1.1.1.0
   3-Oxooctodecanoyl-ACP + NADPH + H+ <-> 3-Hydroxyoctodecanoyl-ACP + NADP  (cytosol)
   Genes: WP_021658349.1

205. trans-Octodec-2-enoyl-ACP hydro-lyase, EC 4.2.1.0
   3-Hydroxyoctodecanoyl-ACP <-> trans-Octodec-2-enoyl-ACP + H2O  (cytosol)
   Genes: WP_021658226.1

206. 9-methyl-3-hydroxy-decanoyl-ACP hydro-lyase, EC 4.2.1.0
   9-methyl-3-hydroxy-decanoyl-ACP <-> 9-methyl-trans-dec-2-enoyl-ACP + H2O  (cytosol)
   Genes: WP_021658226.1

207. Lysophospholipase L2 (2-acylglycerophosphoethanolamine, n-C14:1), EC 3.1.1.5
   2-Acyl-sn-glycero-3-phosphoethanolamine tetradec-7-enoyl + H2O -> H+ + Glycerophosphoethanolamine + tetradecenoate  (cytosol)
   Genes: WP_243147947.1

208. FACOAL140(ISO), EC 6.2.1.3
   fa1 + ATP + CoA -> PPi + AMP + fa1coa  (cytosol)
   Genes: WP_021660705.1

209. PPTT, EC 2.5.1.-, 2.5.1.33
   Isopentenyldiphosphate + pendp -> PPi + H+ + all-trans-Hexaprenyl diphosphate  (cytosol)
   Genes: WP_021661253.1

210. trans-hexaprenyltranstransferase, EC 2.5.1.-, 2.5.1.30
   Isopentenyldiphosphate + all-trans-Hexaprenyl diphosphate -> all-trans-Heptaprenyl diphosphate + PPi + H+  (cytosol)
   Genes: WP_021661253.1

211. rxn12008, EC 2.5.1.-
   Isopentenyldiphosphate + all-trans-Heptaprenyl diphosphate -> Farnesylfarnesylgeraniol + PPi + H+  (cytosol)

212. FACOAL170(ISO), EC 6.2.1.3
   fa11 + ATP + CoA -> PPi + AMP + fa11coa  (cytosol)
   Genes: WP_021660705.1

213. Lysophospholipase L1 (2-acylglycerophosphoethanolamine, n-C18:0) (periplasm), EC 3.1.1.5
   H2O + H+ + L-2-Lysophosphatidylethanolamine -> Glycerophosphoethanolamine + ocdca  (cytosol)
   Genes: WP_243147947.1

214. isohexadecanoyl-UDP-glucosyltransferase (monoglucosyl)
   UDP-glucose + 1,2-Diisohexadecanoyl-sn-glycerol <-> UDP + Monoglucosyl-1,2 diisohexadecanoylglycerol  (cytosol)
   Genes: WP_044993072.1 or WP_243148152.1

215. isohexadecanoyl-UDP-glucosyltransferase (diglucosyl)
   Monoglucosyl-1,2 diisohexadecanoylglycerol + UDP-glucose <-> Diglucosyl-1,2 diisohexadecanoylglycerol + UDP  (cytosol)
   Genes: WP_044993072.1 or WP_243148152.1

216. palmitoyl-UDP-glucosyltransferase (monoglucosyl)
   UDP-glucose + 1,2-Diacyl-sn-glycerol dihexadecanoyl <-> UDP + Monoglucosyl-1,2 dipalmitoylglycerol  (cytosol)
   Genes: WP_044993072.1 or WP_243148152.1

217. palmitoyl-UDP-glucosyltransferase (diglucosyl)
   Monoglucosyl-1,2 dipalmitoylglycerol + UDP-glucose <-> Diglucosyl-1,2 dipalmitoylglycerol + UDP  (cytosol)
   Genes: WP_044993072.1 or WP_243148152.1

218. FACOAL150(ISO), EC 6.2.1.3
   fa3 + ATP + CoA -> PPi + AMP + fa3coa  (cytosol)
   Genes: WP_021660705.1

219. Dihydrolipoamide:NAD+ oxidoreductase, EC 1.8.1.4
   Dihydrolipoamide + NAD <-> Lipoamide + NADH + H+  (cytosol)
   Genes: WP_192926543.1

220. Lysophospholipase L2 (2-acylglycerophosphotidate, n-C14:1), EC 3.1.1.5
   2-tetradec-7-enoyl-sn-glycerol 3-phosphate + H2O -> 2 H+ + Glycerol-3-phosphate + tetradecenoate  (cytosol)
   Genes: WP_243147947.1

221. murein D,D-endopeptidase (murein4px4px4p) (periplasm)
   three disacharide linked murein units (tetrapeptide crosslinked tetrapeptide (A2pm->D-ala) & tetrapeptide corsslinked tetrapeptide (A2pm->D-ala)) (middle of chain) + H2O <-> three disacharide linked murein units (tetrapeptide crosslinked tetrapeptide (A2pm->D-ala), one uncrosslinked tetrapaptide) (middle of chain)  (cytosol)
   Genes: WP_143161651.1 or WP_021658595.1 or WP_021660406.1 or WP_021660921.1 or WP_021659318.1 or WP_073260929.1

222. diacylglycerol kinase (n-C12:0), EC 2.7.1.107
   1,2-Diacyl-sn-glycerol didodecanoyl + ATP -> ADP + 1,2-didodecanoyl-sn-glycerol 3-phosphate  (cytosol)
   Genes: WP_205301314.1

223. 6-phospho-beta-D-glucosyl-(1->4)-D-glucose 6-phosphoglucohydrolase, EC 3.2.1.86
   cellobiose 6-phoshate + H2O -> D-Glucose + D-glucose-6-phosphate  (cytosol)
   Genes: WP_021660588.1

224. Amylomaltase (maltohexaose), EC 2.4.1.25
   Maltose + Maltohexaose <-> Maltoheptaose + D-Glucose  (cytosol)
   Genes: WP_021658207.1

225. Undecaprenyl-diphospho-N-acetylmuramoyl-(N-acetylglucosamine)-, EC 6.3.1.2
   ATP + NH3 + Undecaprenyl-diphospho-N-acetylmuramoyl--N-acetylglucosamine-L-ala-D-glu-meso-2-6-diaminopimeloyl-D-ala-D-ala -> Undecaprenyl-diphospho-N-acetylmuramoyl-(N-acetylglucosamine)-L-alanyl-D-glutaminyl-meso-2,6-diaminopimeloyl-D-alanyl-D-alanine + ADP + Phosphate + H+  (cytosol)
   Genes: WP_192926554.1

226. isopentadecanoyl-UDP-glucosyltransferase (monoglucosyl)
   UDP-glucose + 1,2-Diisopentadecanoyl-sn-glycerol <-> UDP + Monoglucosyl-1,2 diisopentadecanoylglycerol  (cytosol)
   Genes: WP_044993072.1 or WP_243148152.1

227. isopentadecanoyl-UDP-glucosyltransferase (diglucosyl)
   Monoglucosyl-1,2 diisopentadecanoylglycerol + UDP-glucose <-> Diglucosyl-1,2 diisopentadecanoylglycerol + UDP  (cytosol)
   Genes: WP_044993072.1 or WP_243148152.1

228. Maltodextrin phosphorylase (maltohexaose)
   Phosphate + Maltohexaose <-> Glucose-1-phosphate + Maltopentaose  (cytosol)
   Genes: WP_021658202.1

229. Maltodextrin phosphorylase (maltopentaose)
   Maltopentaose + Phosphate <-> Glucose-1-phosphate + Maltotetraose  (cytosol)
   Genes: WP_021658202.1

230. 1,4-alpha-glucan-branching enzyme
   Phosphate + Glycogen <-> Glucose-1-phosphate + glycogen(n-1)  (cytosol)
   Genes: WP_021658202.1

231. glycogen synthase (ADPGlc), EC 2.4.1.21
   glycogen(n-1) + ADPglucose <-> Glycogen + ADP  (cytosol)
   Genes: WP_021658201.1

232. 3-hydroxyacyl-[acyl-carrier-protein] dehydratase (n-C14:1), EC 4.2.1.61
   (R)-3-hydroxy-cis-myristol-7-eoyl-[acyl-carrier protein] <-> trans-3-cis-7-myristoleoyl-[acyl-carrier protein] + H2O  (cytosol)
   Genes: WP_021658226.1

233. myristoyl-UDP-glucosyltransferase (monoglucosyl)
   1,2-Diacyl-sn-glycerol ditetradecanoyl + UDP-glucose <-> UDP + Monoglucosyl-1,2 dimyristoylglycerol  (cytosol)
   Genes: WP_044993072.1 or WP_243148152.1

234. myristoyl-UDP-glucosyltransferase (diglucosyl)
   Monoglucosyl-1,2 dimyristoylglycerol + UDP-glucose <-> Diglucosyl-1,2 dimyristoylglycerol + UDP  (cytosol)
   Genes: WP_044993072.1 or WP_243148152.1

235. Cystathionine L-homocysteine-lyase (deaminating), EC 4.4.1.8
   Cystathionine + H2O -> NH3 + Pyruvate + Homocysteine  (cytosol)
   Genes: WP_044991708.1

236. polyphosphate kinase, EC 2.7.4.1
   ATP + PPi + H+ <-> ADP + Triphosphate  (cytosol)
   Genes: WP_021658728.1

237. adenylate kinase (Inorganic triphosphate)
   AMP + Triphosphate <-> ADP + PPi  (cytosol)
   Genes: WP_021659696.1

238. rxn42230_c0, EC 2.5.1.17
   Reduced-Flavoproteins + 2 Cbi(II) + 2 ATP <-> Oxidized-Flavoproteins + 3 H+ + 2 Triphosphate + 2 Adenosyl cobinamide  (cytosol)
   Genes: WP_161222315.1

239. Nucleoside triphosphate pyrophosphorylase (dttp), EC 3.6.1.-
   H2O + TTP -> PPi + 2 H+ + dTMP  (cytosol)
   Genes: WP_052537626.1

240. diacylglycerol kinase (n-C14:0), EC 2.7.1.107
   ATP + 1,2-Diacyl-sn-glycerol ditetradecanoyl -> ADP + 1,2-ditetradecanoyl-sn-glycerol 3-phosphate  (cytosol)
   Genes: WP_205301314.1

241. diacylglycerol kinase (n-C16:1), EC 2.7.1.107
   1,2-Diacyl-sn-glycerol dihexadec-9-enoyl + ATP -> ADP + 1,2-dihexadec-9-enoyl-sn-glycerol 3-phosphate  (cytosol)
   Genes: WP_205301314.1

242. rxn04132
   5-Hydroxyisourate + H2O -> CO2 + H+ + (R)-Allantoin  (cytosol)

243. rxn04133
   H2O + 5-Hydroxyisourate -> Allantoin + CO2 + H+  (cytosol)

244. RXN-13329
   NH3 + Glyoxalate -> Iminoglycine + H2O  (cytosol)

245. O-Succinylbenzoyl-CoA 1,4-dihydroxy-2-naphthoate-lyase, EC 4.1.3.36
   Succinylbenzoyl-CoA -> CoA + 1-4-Dihydroxy-2-naphthoate  (cytosol)

246. TECA4S
   30 UDP-N-acetyl-D-galactosamine + H2O + 30 UDP-glucose -> 30 UDP + 30 H+ + 30 UMP + tcam  (cytosol)

247. Hydrogen sulfide oxidation
   2 O2 + H2S -> Sulfate + H+  (cytosol)

248. Biotin synthase
   Dethiobiotin + H2O + ATP + 2 NAD + H2S -> 2 NADH + PPi + AMP + 3 H+ + BIOT  (cytosol)

249. Adenosine 3',5'-bisphosphate 3'-phosphohydrolase, EC 3.1.3.7
   H2O + Adenosine 3-5-bisphosphate -> Phosphate + AMP  (cytosol)

250. CDP-glycerol:poly(glycerophosphate) glycerophosphotransferase, EC 2.7.8.12
   45 CDPglycerol + N-Acetyl-beta-D-mannosaminyl-1,4-N-acetyl-D- glucosaminyldiphosphoundecaprenol -> 45 CMP + 45 H+ + Prenol-45n teichoic acid  (cytosol)

251. Poly(glycerol-phosphate) alpha-glucosyltransferase, EC 2.4.1.52
   45 UDP-glucose + Prenol-45n teichoic acid -> 45 UDP + Prenol-45n teichoic acid-glucose substituted  (cytosol)

252. O3-acetyl-L-serine:thiosulfate 2-amino-2-carboxyethyltransferase (reducing, L-cysteine-forming), EC 2.5.1.47, 2.5.1.49
   H2S2O3 + O-Acetyl-L-serine + trdrd -> Acetate + Sulfite + H+ + L-Cysteine + trdox  (cytosol)
   Genes: WP_044993279.1

253. peptide-methionine:thioredoxin-disulfide S-oxidoreductase, EC 1.8.4.12
   Peptide-L-methionine + H2O + trdox <-> Peptide-L-methionine (R)-S-oxide + trdrd  (cytosol)
   Genes: WP_081692985.1

254. biotin-carboxyl-carrier-protein:carbon-dioxide ligase (ADP-forming), EC 6.3.4.14
   H2CO3 + Holo-[carboxylase] + ATP -> Carboxybiotin-carboxyl-carrier protein + ADP + Phosphate + H+  (cytosol)
   Genes: WP_073261180.1 and WP_021658225.1

255. Acetyl-CoA:carbon-dioxide ligase (ADP-forming), EC 6.4.1.2
   Acetyl-CoA + Carboxybiotin-carboxyl-carrier protein -> Malonyl-CoA + Holo-[carboxylase]  (cytosol)
   Genes: (WP_021661105.1 or WP_021658223.1) and (WP_243148185.1 or WP_021661105.1)